Lysine biosynthesis - Rhizobium sp. 32-5/1
KEGG pathway rhio00300
Organism: Rhizobium sp. 32-5/1 (Prokaryotes > Bacteria > Alphaproteobacteria > Rhizobium)
The steps and any description are KEGG's general ones. This genome's genes are matched to them by orthology.
Only part of this genome's gene assignments is listed here.
Class: Metabolism > Amino acid metabolism

Reactions:
  4-Phospho-L-aspartate => L-Aspartate 4-semialdehyde. L-Aspartate 4-semialdehyde + Orthophosphate + NADP+ <=> 4-Phospho-L-aspartate + NADPH + H+ (R02291, EC 1.2.1.11). Catalysed by aspartate-semialdehyde dehydrogenase: P6U16_11770.
  LL-2,6-Diaminoheptanedioate <=> meso-2,6-Diaminoheptanedioate (R02735, EC 5.1.1.7). Catalysed by diaminopimelate epimerase: dapF (P6U16_13250).
  2,3,4,5-Tetrahydrodipicolinate => N-Succinyl-2-L-amino-6-oxoheptanedioate. Succinyl-CoA + 2,3,4,5-Tetrahydrodipicolinate + H2O <=> CoA + N-Succinyl-2-L-amino-6-oxoheptanedioate (R04365, EC 2.3.1.117). Catalysed by 2,3,4,5-tetrahydropyridine-2,6-dicarboxylate N-succinyltransferase: dapD (P6U16_09310).
  N-Succinyl-LL-2,6-diaminoheptanedioate => LL-2,6-Diaminoheptanedioate. N-Succinyl-LL-2,6-diaminoheptanedioate + H2O <=> Succinate + LL-2,6-Diaminoheptanedioate (R02734, EC 3.5.1.18). Catalysed by succinyl-diaminopimelate desuccinylase: dapE (P6U16_09320).
  meso-2,6-Diaminoheptanedioate => UDP-N-acetylmuramoyl-L-alanyl-gamma-D-glutamyl-meso-2,6-diaminopimelate. ATP + UDP-N-acetylmuramoyl-L-alanyl-D-glutamate + meso-2,6-Diaminoheptanedioate <=> ADP + Orthophosphate + UDP-N-acetylmuramoyl-L-alanyl-gamma-D-glutamyl-meso-2,6-diaminopimelate (R02788, EC 6.3.2.13). Catalysed by UDP-N-acetylmuramoyl-L-alanyl-D-glutamate--2,6-diaminopimelate ligase: P6U16_19610.
